lane121s003965_shovill (franciscozorrilla/soil_auxo): Amino acids and related molecules
Organism: an organism or community that the file does not name
26 reactions and 22 genes.
The model file names no subsystems; reactions are grouped by the subsystem or pathway that their identifiers have in BiGG, VMH, KEGG or MetaCyc, so a group may be only a fragment of its pathway.

1. Acetylornithine deacetylase (ACODA_1), EC 3.5.1.14, 3.5.1.16
   N2-Acetyl-L-ornithine + H2O -> Acetate + L Ornithine  (cytosol)
   Genes: contig00009_129

2. N6 acetyl LL 2 6 diaminoheptanedioate amidohydrolase (ADPDA)
   N6 Acetyl LL 2 6 diaminopimelate + H2O <-> LL-2,6-Diaminoheptanedioate + Acetate  (cytosol)
   Genes: contig00003_267

3. Ornithine carbamoyltransferase (OCBT_1), EC 2.1.3.3
   Carbamoyl phosphate + L Ornithine <-> L-Citrulline + H+ + Phosphate  (cytosol)
   Genes: contig00003_429

4. Ornithine transacetylase (ORNTAC_1), EC 2.3.1.35
   N2-Acetyl-L-ornithine + L-Glutamate <-> N-Acetyl-L-glutamate + L Ornithine  (cytosol)
   Genes: contig00003_432

5. Ornithine transaminase (ORNTA_1), EC 2.6.1.13
   2-Oxoglutarate + L Ornithine -> L-Glutamate 5-semialdehyde + L-Glutamate  (cytosol)
   Genes: contig00004_132

6. Acetyl L L diaminopimelate aminotransferase (APTA1i)
   N Acetyl L 2 amino 6 oxopimelate + L-Glutamate -> N6 Acetyl LL 2 6 diaminopimelate + 2-Oxoglutarate  (cytosol)
   Genes: contig00003_296

7. Histidinol phosphate transaminase (HSTPTr), EC 2.6.1.9
   L-Glutamate + 3-(Imidazol-4-yl)-2-oxopropyl phosphate <-> 2-Oxoglutarate + L-Histidinol phosphate  (cytosol)
   Genes: contig00006_187

8. Tetrahydrodipicolinate acetyltransferase (APATi), EC 2.3.1.-, 2.3.1.89
   Acetyl-CoA + H2O + 2,3,4,5-Tetrahydrodipicolinate <-> N Acetyl L 2 amino 6 oxopimelate + CoA  (cytosol)
   Genes: contig00003_268

9. Arginase (ARGN_1), EC 3.5.3.1
   L-Arginine + H2O -> L Ornithine + Urea  (cytosol)
   Genes: contig00017_81

10. Dihydroxy acid dehydratase  2 3 dihydroxy 3 methylpentanoate (DHAD3)
   (R)-2,3-Dihydroxy-3-methylpentanoate -> R 2 Oxo 3 methylpentanoate + H2O  (cytosol)
   Genes: contig00008_80

11. Isoleucine dehydrogenase (ILEDHr), EC 1.4.1.20, 1.4.1.9
   H2O + L-Isoleucine + NAD+ <-> R 2 Oxo 3 methylpentanoate + H+ + NADH + Ammonium  (cytosol)
   Genes: contig00003_463

12. 2 3 diketo 5 methylthiopentyl 1 phosphate enolase (DM1PE), EC 3.1.3.77, 5.3.2.5
   2,3-diketo-5-methylthio-1-phosphopentane <-> 2 hydroxy 3 keto 5 methylthiopentenyl 1 phosphate + H+  (cytosol)
   Genes: contig00003_325

13. 2 hydroxy 3 keto 5 methylthiopentenyl 1 phosphate phophatase (HKM1PP)
   2 hydroxy 3 keto 5 methylthiopentenyl 1 phosphate + H2O -> 1 2 dihydroxy 3 keto 5 methylthiopentene + H+ + Phosphate  (cytosol)
   Genes: contig00003_326

14. 3 hydroxyisobutyryl CoA hydrolase (HIBHr), EC 3.1.2.4
   H2O + S 3 Hydroxyisobutyryl CoA C25H38N7O18P3S -> 3-Hydroxy-2-methylpropanoate + CoA + 2 H+  (cytosol)

15. 3 hydroxyisobutyrate dehydrogenase (HIBD)
   3-Hydroxy-2-methylpropanoate + NAD+ -> 2-Methyl-3-oxopropanoate + H+ + NADH  (cytosol)

16. Imidazole glycerol 3 phosphate synthase (IG3PS_1), EC 2.4.2.-, 4.1.3.-
   L-Glutamine + 5-[(5-phospho-1-deoxyribulos-1-ylamino)methylideneamino]-1-(5-phosphoribosyl)imidazole-4-carboxamide -> 5-Amino-1-(5-Phospho-D-ribosyl)imidazole-4-carboxamide + D-erythro-1-(Imidazol-4-yl)glycerol 3-phosphate + L-Glutamate + H+  (cytosol)
   Genes: contig00006_296

17. Imidazolonepropionase (IZPN_1), EC 3.5.2.7
   4-Imidazolone-5-propanoate + H2O -> N-Formimidoyl-L-glutamate  (cytosol)
   Genes: contig00007_53

18. Formimidoylglutamase (FGLU_1), EC 3.5.3.8
   N-Formimidoyl-L-glutamate + H2O -> Formamide + L-Glutamate  (cytosol)
   Genes: contig00007_54

19. L methionine R oxide reductase  trdrd (METSR_R1)
   L methionine R oxide + Reduced thioredoxin -> H2O + L-Methionine + Oxidized thioredoxin  (cytosol)

20. L methionine S oxide reductase  H2O2 (METSR_S2)
   Hydrogen peroxide + L-Methionine -> H2O + L Methionine S oxide  (cytosol)
   Genes: contig00008_74

21. L methionine S oxide reductase  trdrd (METSR_S1), EC 1.8.4.13, 1.8.4.14
   L Methionine S oxide + Reduced thioredoxin -> H2O + L-Methionine + Oxidized thioredoxin  (cytosol)
   Genes: contig00008_74

22. Methylmalonate semialdehyde dehydrogenase  acylating (MMSDHir)
   CoA + S Methylmalonate semialdehyde + NAD+ -> CO2 + NADH + Propanoyl-CoA  (cytosol)
   Genes: contig00007_229

23. Phosphoribosyl AMP cyclohydrolase (PRAMPC_1), EC 3.5.4.19
   H2O + 1-(5-Phosphoribosyl)-AMP -> 1-(5-Phosphoribosyl)-5-[(5-phosphoribosylamino)methylideneamino]imidazole-4-carboxamide  (cytosol)
   Genes: contig00006_295

24. O succinylhomoserine lyase  methanethiol (SHSL3), EC 4.2.99.9
   Methanethiol + O-Succinyl-L-homoserine -> H+ + L-Methionine + Succinate  (cytosol)
   Genes: contig00002_87

25. Tryptophanase  L cysteine (TRPAS1), EC 4.4.1.1, 4.4.1.28, 4.4.1.8
   L-Cysteine + H2O -> Hydrogen sulfide + Ammonium + Pyruvate  (cytosol)
   Genes: contig00002_194

26. 2 keto 4 methylthiobutyrate transamination (UNK5)
   2-keto-4-methylthiobutyrate + L-Aspartate -> L-Methionine + Oxaloacetate  (cytosol)
   Genes: contig00003_324

Genes: contig00009_129, contig00003_267, contig00003_268, contig00003_296, contig00017_81, contig00008_80, contig00003_325, contig00007_54, contig00003_326, contig00006_187, contig00006_296, contig00003_463, contig00007_53, contig00008_74, contig00007_229, contig00003_429, contig00003_432, contig00004_132, contig00006_295, contig00002_87, contig00002_194, contig00003_324